Glycerophospholipid metabolism in Enterococcus faecium E1620
Subsystem of AGORA2 Enterococcus faecium E1620, a genome-scale metabolic model of Enterococcus faecium E1620, version 2.01. It holds 112 reactions and 18 genes.

- 14-methyl-hexa-decanoyl-ACP + Coenzyme A <-> acyl carrier protein + fa12coa,Anteiso-C17:0 CoA Anteisoheptadecanoyl-CoA in the cytosol. 14-methyl-hexa-decanoyl-ACP[acyl-carrier-protein] transferase (EC 2.3.1.180), encoded by OIK_RS11000.
- 2-methylbutanoyl-CoA(4-) + acyl carrier protein <-> 2-methylbutanoyl-ACP,2-methylbutyryl-ACP + Coenzyme A in the cytosol. 2-methylbutanoyl-CoA[acyl-carrier-protein] transferase (EC 2.3.1.180), encoded by OIK_RS11000.
- 12-methyl-tetra-decanoyl-ACP + Coenzyme A <-> acyl carrier protein + fa4coa,Anteiso-C15:0 CoA Anteisopentadecanoyl-CoA in the cytosol. 12-methyl-tetra-decanoyl-ACP[acyl-carrier-protein] transferase (EC 2.3.1.180), encoded by OIK_RS11000.
- acyl carrier protein + isobutyryl-CoA(4-) <-> 2-methylpropionyl-ACP,isobutyryl-ACP + Coenzyme A in the cytosol. 2-methylpropionyl-CoA[acyl-carrier-protein] transferase (EC 2.3.1.180), encoded by OIK_RS11000.
- 14-methyl-pentadecanoyl-ACP + Coenzyme A <-> acyl carrier protein + fa6coa,Iso-C16:0 CoA Isohexadecanoyl-CoA in the cytosol. 14-methyl-pentadecanoyl-ACP[acyl-carrier-protein] transferase (EC 2.3.1.180), encoded by OIK_RS11000.
- 15-methyl-hexa-decanoyl-ACP + Coenzyme A <-> acyl carrier protein + fa11coa, Iso-C17:0 CoA Isoheptadecanoyl-CoA in the cytosol. 15-methyl-hexa-decanoyl-ACP[acyl-carrier-protein] transferase (EC 2.3.1.180), encoded by OIK_RS11000.
- 13-methyl-tetra-decanoyl-ACP + Coenzyme A <-> acyl carrier protein + fa3coa,Iso-C15:0 CoA Isopentadecanoyl-CoA in the cytosol. 13-methyl-tetra-decanoyl-ACP[acyl-carrier-protein] transferase (EC 2.3.1.180), encoded by OIK_RS11000.
- 12-methyl-tridecanoyl-ACP + Coenzyme A <-> acyl carrier protein + fa1coa,Iso-C14:0 CoA Isotetradecanoyl-CoA in the cytosol. 12-methyl-tridecanoyl-ACP[acyl-carrier-protein] transferase (EC 2.3.1.180), encoded by OIK_RS11000.
- acyl carrier protein + Isovaleryl-CoA <-> 3-methylbutanoyl-ACP,isovaleryl-ACP + Coenzyme A in the cytosol. 3-methylbutanoyl-CoA[acyl-carrier-protein] transferase (EC 2.3.1.180), encoded by OIK_RS11000.
- Coenzyme A + Palmitoyl-ACP (n-C16:0ACP) <-> acyl carrier protein + Palmitoyl-CoA (n-C16:0CoA) in the cytosol. hexadecanoyl-ACP[acyl-carrier-protein] transferase (EC 2.3.1.180), encoded by OIK_RS11000.
- Coenzyme A + Octadecanoyl-ACP (n-C18:0ACP) <-> acyl carrier protein + Stearoyl-CoA (n-C18:0CoA) in the cytosol. stearyl-ACP[acyl-carrier-protein] transferase (EC 2.3.1.180), encoded by OIK_RS11000.
- Coenzyme A + Myristoyl-ACP (n-C14:0ACP) <-> acyl carrier protein + Tetradecanoyl-CoA (n-C14:0CoA) in the cytosol. tetradecanoyl-ACP[acyl-carrier-protein] transferase (EC 2.3.1.180), encoded by OIK_RS11000.
- 1-tetradecanoyl-sn-glycerol 3-phosphate + Tetradecanoyl-CoA (n-C14:0CoA) -> Coenzyme A + 1,2-ditetradecanoyl-sn-glycerol 3-phosphate in the cytosol. myristoyl-1-acylglycerol-3-phosphate O-acyltransferase (EC 2.3.1.51), encoded by OIK_RS16690.
- CTP + proton + 1,2-ditetradecanoyl-sn-glycerol 3-phosphate -> CDP-1,2-ditetradecanoylglycerol + Diphosphate in the cytosol. CDP-diacylglycerol synthetase (n-C14:0) (EC 2.7.7.41), encoded by OIK_RS06055.
- CDP-1,2-ditetradecanoylglycerol + Glycerol 3-phosphate -> CMP + proton + Phosphatidylglycerophosphate (ditetradecanoyl, n-C14:0) in the cytosol. Phosphatidylglycerol synthase (n-C14:0) (EC 2.7.8.5), encoded by OIK_RS09010 or OIK_RS16155.
- 1-octadecanoyl-sn-glycerol 3-phosphate + Stearoyl-CoA (n-C18:0CoA) -> Coenzyme A + 1,2-dioctadecanoyl-sn-glycerol 3-phosphate in the cytosol. stearoyl-1-acylglycerol-3-phosphate O-acyltransferase (EC 2.3.1.51), encoded by OIK_RS16690.
- CTP + proton + 1,2-dioctadecanoyl-sn-glycerol 3-phosphate -> CDP-1,2-dioctadecanoylglycerol + Diphosphate in the cytosol. CDP-diacylglycerol synthetase (n-C18:0) (EC 2.7.7.41), encoded by OIK_RS06055.
- CDP-1,2-dioctadecanoylglycerol + Glycerol 3-phosphate -> CMP + proton + Phosphatidylglycerophosphate (dioctadecanoyl, n-C18:0) in the cytosol. Phosphatidylglycerol synthase (n-C18:0) (EC 2.7.8.5), encoded by OIK_RS16155 or OIK_RS09010.
- Water + Phosphatidylglycerophosphate (dioctadecanoyl, n-C18:0) -> Phosphatidylglycerol (dioctadecanoyl, n-C18:0) + hydrogenphosphate in the cytosol. phosphatidylglycerol phosphate phosphatase (n-C18:0) (EC 3.1.3.27), no gene assigned.
- 2 Phosphatidylglycerol (dioctadecanoyl, n-C18:0) <-> cardiolipin (tetraoctadecanoyl, n-C18:0) + Glycerol in the cytosol. stearoyl-cardiolipin synthase (EC 2.7.8.-), encoded by OIK_RS07065 or OIK_RS11365.
- 2 Phosphatidylglycerol (ditetradecanoyl, n-C14:0) <-> cardiolipin (tetratetradecanoyl, n-C14:0) + Glycerol in the cytosol. myristoyl-cardiolipin synthase (EC 2.7.8.-), encoded by OIK_RS11365 or OIK_RS07065.
- 2 Phosphatidylglycerol (dihexadecanoyl, n-C16:0) <-> cardiolipin (tetrahexadecanoyl, n-C16:0) + Glycerol in the cytosol. palmitoyl-cardiolipin synthase (EC 2.7.8.-), encoded by OIK_RS11365 or OIK_RS07065.
- 2 Phosphatidylglycerol (12-methyl-tetradecanoyl, anteiso-C15) <-> cardiolipin (12-methyl-tetradecanoyl, anteiso-C15) + Glycerol in the cytosol. anteisopentadecanoyl-cardiolipin synthase (EC 2.7.8.-), encoded by OIK_RS07065 or OIK_RS11365.
- 2 Phosphatidylglycerol (14-methyl-hexadecanoyl, anteiso-C17) <-> cardiolipin (14-methyl-hexadecanoyl, anteiso-C17) + Glycerol in the cytosol. anteisoheptadecanoyl-cardiolipin synthase (EC 2.7.8.-), encoded by OIK_RS11365 or OIK_RS07065.
- 2 Phosphatidylglycerol (12-methyltridecanoyl, iso-C14) <-> cardiolipin (12-methyl-tridecanoyl, iso-C14) + Glycerol in the cytosol. isotetradecanoyl-cardiolipin synthase (EC 2.7.8.-), encoded by OIK_RS07065 or OIK_RS11365.
- 2 Phosphatidylglycerol (13-methyltetradecanoyl, iso-C15) <-> cardiolipin (13-methyl-tetradecanoyl, iso-C15) + Glycerol in the cytosol. isopentadecanoyl-cardiolipin synthase (EC 2.7.8.-), encoded by OIK_RS07065 or OIK_RS11365.
- 2 Phosphatidylglycerol (14-methylpentadecanoyl, iso-C16) <-> cardiolipin (14-methyl-pentadecanoyl, iso-C16) + Glycerol in the cytosol. isohexadecanoyl-cardiolipin synthase (EC 2.7.8.-), encoded by OIK_RS11365 or OIK_RS07065.
- 2 Phosphatidylglycerol (15-methyl-hexadecanoyl, iso-C17) <-> cardiolipin (15-methyl-hexadecanoyl, iso-C17) + Glycerol in the cytosol. isoheptadecanoyl-cardiolipin synthase (EC 2.7.8.-), encoded by OIK_RS07065 or OIK_RS11365.
- Glycerol + Nicotinamide adenine dinucleotide -> glycerone + proton + Nicotinamide adenine dinucleotide - reduced in the cytosol. Glycerol dehydrogenase (EC 1.1.1.6), encoded by OIK_RS13855.
- ATP + Glycerol -> ADP + Glycerol 3-phosphate + proton in the cytosol. Glycerol Kinase (EC 2.7.1.30), encoded by OIK_RS09030.
- Dodecanoyl-ACP (n-C12:0ACP) + Glycerol 3-phosphate -> 1-acyl-sn-glycerol 3-phosphate(2-) + acyl carrier protein in the cytosol. glycerol-3-phosphate acyltransferase (C12:0) (EC 2.3.1.15), encoded by OIK_RS15085 and OIK_RS11720.
- 1-acyl-sn-glycerol 3-phosphate(2-) + Dodecanoyl-ACP (n-C12:0ACP) -> acyl carrier protein + 1,2-didodecanoyl-sn-glycerol 3-phosphate in the cytosol. 1-tetradecanoyl-sn-glycerol 3-phosphate O-acyltransferase (n-C12:0) (EC 2.3.1.51), encoded by OIK_RS16690.
- CTP + proton + 1,2-didodecanoyl-sn-glycerol 3-phosphate -> CDP-1,2-didodecanoylglycerol + Diphosphate in the cytosol. CDP-diacylglycerol synthetase (n-C12:0) (EC 2.7.7.41), encoded by OIK_RS06055.
- CDP-1,2-didodecanoylglycerol + Glycerol 3-phosphate -> CMP + proton + Phosphatidylglycerophosphate (didodecanoyl, n-C12:0) in the cytosol. Phosphatidylglycerol synthase (n-C12:0) (EC 2.7.8.5), encoded by OIK_RS16155 or OIK_RS09010.
- Glycerol 3-phosphate + Myristoyl-ACP (n-C14:0ACP) -> 1-tetradecanoyl-sn-glycerol 3-phosphate + acyl carrier protein in the cytosol. glycerol-3-phosphate acyltransferase (C14:0) (EC 2.3.1.15), encoded by OIK_RS11720 and OIK_RS15085.
- 1-tetradecanoyl-sn-glycerol 3-phosphate + Myristoyl-ACP (n-C14:0ACP) -> acyl carrier protein + 1,2-ditetradecanoyl-sn-glycerol 3-phosphate in the cytosol. 1-tetradecanoyl-sn-glycerol 3-phosphate O-acyltransferase (n-C14:0) (EC 2.3.1.51), encoded by OIK_RS16690.
- Glycerol 3-phosphate + cis-tetradec-7-enoyl-[acyl-carrier protein] (n-C14:1) -> 1-tetradec-7-enoyl-sn-glycerol 3-phosphate + acyl carrier protein in the cytosol. glycerol-3-phosphate acyltransferase (C14:1) (EC 2.3.1.15), encoded by OIK_RS15085 and OIK_RS11720.
- 1-tetradec-7-enoyl-sn-glycerol 3-phosphate + cis-tetradec-7-enoyl-[acyl-carrier protein] (n-C14:1) -> acyl carrier protein + 1,2-ditetradec-7-enoyl-sn-glycerol 3-phosphate in the cytosol. 1-tetradec-7-enoyl-sn-glycerol 3-phosphate O-acyltransferase (n-C14:1) (EC 2.3.1.51), encoded by OIK_RS16690.
- CTP + proton + 1,2-ditetradec-7-enoyl-sn-glycerol 3-phosphate -> CDP-1,2-ditetradec-7-enoylglycerol + Diphosphate in the cytosol. CDP-diacylglycerol synthetase (n-C14:1) (EC 2.7.7.41), encoded by OIK_RS06055.
- CDP-1,2-ditetradec-7-enoylglycerol + Glycerol 3-phosphate -> CMP + proton + Phosphatidylglycerophosphate (ditetradec-7-enoyl, n-C14:1) in the cytosol. Phosphatidylglycerol synthase (n-C14:1) (EC 2.7.8.5), encoded by OIK_RS16155 or OIK_RS09010.
- Glycerol 3-phosphate + Palmitoyl-ACP (n-C16:0ACP) -> 1-hexadecanoyl-sn-glycerol 3-phosphate + acyl carrier protein in the cytosol. glycerol-3-phosphate acyltransferase (C16:0) (EC 2.3.1.15), encoded by OIK_RS15085 and OIK_RS11720.
- 1-hexadecanoyl-sn-glycerol 3-phosphate + Palmitoyl-CoA (n-C16:0CoA) -> Coenzyme A + 1,2-dihexadecanoyl-sn-glycerol 3-phosphate in the cytosol. palmitoyl-1-acylglycerol-3-phosphate O-acyltransferase (EC 2.3.1.51), encoded by OIK_RS16690.
- CTP + proton + 1,2-dihexadecanoyl-sn-glycerol 3-phosphate -> CDP-1,2-dihexadecanoylglycerol + Diphosphate in the cytosol. CDP-diacylglycerol synthetase (n-C16:0) (EC 2.7.7.41), encoded by OIK_RS06055.
- CDP-1,2-dihexadecanoylglycerol + Glycerol 3-phosphate -> CMP + proton + Phosphatidylglycerophosphate (dihexadecanoyl, n-C16:0) in the cytosol. Phosphatidylglycerol synthase (n-C16:0) (EC 2.7.8.5), encoded by OIK_RS09010 or OIK_RS16155.
- 1-hexadecanoyl-sn-glycerol 3-phosphate + Palmitoyl-ACP (n-C16:0ACP) -> acyl carrier protein + 1,2-dihexadecanoyl-sn-glycerol 3-phosphate in the cytosol. 1-hexadecanoyl-sn-glycerol 3-phosphate O-acyltransferase (n-C16:0) (EC 2.3.1.51), encoded by OIK_RS16690.
- Glycerol 3-phosphate + cis-hexadec-9-enoyl-[acyl-carrier protein] (n-C16:1) -> 1-hexadec-9-enoyl-sn-glycerol 3-phosphate + acyl carrier protein in the cytosol. glycerol-3-phosphate acyltransferase (C16:1) (EC 2.3.1.15), encoded by OIK_RS11720 and OIK_RS15085.
- 1-hexadec-9-enoyl-sn-glycerol 3-phosphate + cis-hexadec-9-enoyl-[acyl-carrier protein] (n-C16:1) -> acyl carrier protein + 1,2-dihexadec-9-enoyl-sn-glycerol 3-phosphate in the cytosol. 1-hexadec-7-enoyl-sn-glycerol 3-phosphate O-acyltransferase (n-C16:1) (EC 2.3.1.51), encoded by OIK_RS16690.
- CTP + proton + 1,2-dihexadec-9-enoyl-sn-glycerol 3-phosphate -> CDP-1,2-dihexadec-9-enoylglycerol + Diphosphate in the cytosol. CDP-diacylglycerol synthetase (n-C16:1) (EC 2.7.7.41), encoded by OIK_RS06055.
- CDP-1,2-dihexadec-9-enoylglycerol + Glycerol 3-phosphate -> CMP + proton + Phosphatidylglycerophosphate (dihexadec-9-enoyl, n-C16:1) in the cytosol. Phosphatidylglycerol synthase (n-C16:1) (EC 2.7.8.5), encoded by OIK_RS09010 or OIK_RS16155.
- Glycerol 3-phosphate + Octadecanoyl-ACP (n-C18:0ACP) -> 1-octadecanoyl-sn-glycerol 3-phosphate + acyl carrier protein in the cytosol. glycerol-3-phosphate acyltransferase (C18:0) (EC 2.3.1.15), encoded by OIK_RS15085 and OIK_RS11720.
- 1-octadecanoyl-sn-glycerol 3-phosphate + Octadecanoyl-ACP (n-C18:0ACP) -> acyl carrier protein + 1,2-dioctadecanoyl-sn-glycerol 3-phosphate in the cytosol. 1-octadecanoyl-sn-glycerol 3-phosphate O-acyltransferase (n-C18:0) (EC 2.3.1.51), encoded by OIK_RS16690.
- Glycerol 3-phosphate + cis-octadec-11-enoyl-[acyl-carrier protein] (n-C18:1) -> 1-octadec-11-enoyl-sn-glycerol 3-phosphate + acyl carrier protein in the cytosol. glycerol-3-phosphate acyltransferase (C18:1) (EC 2.3.1.15), encoded by OIK_RS15085 and OIK_RS11720.
- 1-octadec-11-enoyl-sn-glycerol 3-phosphate + cis-octadec-11-enoyl-[acyl-carrier protein] (n-C18:1) -> acyl carrier protein + 1,2-dioctadec-11-enoyl-sn-glycerol 3-phosphate in the cytosol. 1-octadec-7-enoyl-sn-glycerol 3-phosphate O-acyltransferase (n-C18:1) (EC 2.3.1.51), encoded by OIK_RS16690.
- CTP + proton + 1,2-dioctadec-11-enoyl-sn-glycerol 3-phosphate -> CDP-1,2-dioctadec-11-enoylglycerol + Diphosphate in the cytosol. CDP-diacylglycerol synthetase (n-C18:1) (EC 2.7.7.41), encoded by OIK_RS06055.
- CDP-1,2-dioctadec-11-enoylglycerol + Glycerol 3-phosphate -> CMP + proton + Phosphatidylglycerophosphate (dioctadec-11-enoyl, n-C18:1) in the cytosol. Phosphatidylglycerol synthase (n-C18:1) (EC 2.7.8.5), encoded by OIK_RS09010 or OIK_RS16155.
- fa4coa,Anteiso-C15:0 CoA Anteisopentadecanoyl-CoA + Glycerol 3-phosphate + proton -> 1-anteisopentadecanoyl-sn-glycerol 3-phosphate (12-methyl-tetradecanoyl, anteiso-C15) + Coenzyme A in the cytosol. anteisopentadecanoyl-glycerol-3-phosphate O-acyltransferase (EC 2.3.1.15), encoded by OIK_RS11720 and OIK_RS15085.
- 1-anteisopentadecanoyl-sn-glycerol 3-phosphate (12-methyl-tetradecanoyl, anteiso-C15) + fa4coa,Anteiso-C15:0 CoA Anteisopentadecanoyl-CoA -> Coenzyme A + proton + 1,2-dianteisopentadecanoyl-sn-glycerol 3-phosphate (12-methyl-tetradecanoyl, anteiso-C15) in the cytosol. anteisopentadecanoyl-1-acylglycerol-3-phosphate O-acyltransferase (EC 2.3.1.51), encoded by OIK_RS16690.
- CTP + proton + 1,2-dianteisopentadecanoyl-sn-glycerol 3-phosphate (12-methyl-tetradecanoyl, anteiso-C15) -> CDP-1,2-dianteisopentadecanoylglycerol (12-methyl-tetradecanoyl, anteiso-C15) + Diphosphate in the cytosol. anteisopentadecanoyl-phosphatidate cytidylyltransferase (EC 2.7.7.41), encoded by OIK_RS06055.
- CDP-1,2-dianteisopentadecanoylglycerol (12-methyl-tetradecanoyl, anteiso-C15) + Glycerol 3-phosphate -> CMP + proton + Phosphatidylglycerophosphate (12-methyl-tetradecanoyl, anteiso-C15) in the cytosol. anteisopentadecanoyl-CDPdiacylglycerolsn-glycerol-3-phosphate 3-phosphatidyltransferase (EC 2.7.8.5), encoded by OIK_RS09010 or OIK_RS16155.
- fa12coa,Anteiso-C17:0 CoA Anteisoheptadecanoyl-CoA + Glycerol 3-phosphate -> 1-anteisoheptadecanoyl-sn-glycerol 3-phosphate (14-methyl-hexadecanoyl, anteiso-C17) + Coenzyme A in the cytosol. anteisoheptadecanoyl-glycerol-3-phosphate O-acyltransferase (EC 2.3.1.15), encoded by OIK_RS15085 and OIK_RS11720.
- 1-anteisoheptadecanoyl-sn-glycerol 3-phosphate (14-methyl-hexadecanoyl, anteiso-C17) + fa12coa,Anteiso-C17:0 CoA Anteisoheptadecanoyl-CoA -> Coenzyme A + 1,2-dianteisoheptadecanoyl-sn-glycerol 3-phosphate (14-methyl-hexadecanoyl, anteiso-C17) in the cytosol. anteisoheptadecanoyl-1-acylglycerol-3-phosphate O-acyltransferase (EC 2.3.1.51), encoded by OIK_RS16690.
- CTP + proton + 1,2-dianteisoheptadecanoyl-sn-glycerol 3-phosphate (14-methyl-hexadecanoyl, anteiso-C17) -> CDP-1,2-dianteisoheptadecanoylglycerol (14-methyl-hexadecanoyl, anteiso-C17) + Diphosphate in the cytosol. anteisoheptadecanoyl-phosphatidate cytidylyltransferase (EC 2.7.7.41), encoded by OIK_RS06055.
- CDP-1,2-dianteisoheptadecanoylglycerol (14-methyl-hexadecanoyl, anteiso-C17) + Glycerol 3-phosphate -> CMP + proton + Phosphatidylglycerophosphate (14-methyl-hexadecanoyl, anteiso-C17) in the cytosol. anteisoheptadecanoyl-CDPdiacylglycerolsn-glycerol-3-phosphate 3-phosphatidyltransferase (EC 2.7.8.5), encoded by OIK_RS09010 or OIK_RS16155.
- Water + Phosphatidylglycerophosphate (14-methyl-hexadecanoyl, anteiso-C17) -> Phosphatidylglycerol (14-methyl-hexadecanoyl, anteiso-C17) + hydrogenphosphate in the cytosol. anteisoheptadecanoyl-Phosphatidylglycerophosphate phosphohydrolase (EC 3.1.3.27), no gene assigned.
- CDP-1,2-dianteisoheptadecanoylglycerol (14-methyl-hexadecanoyl, anteiso-C17) + L-serine -> CMP + proton + Phosphatidylserine (14-methyl-hexadecanoyl, anteiso-C17) in the cytosol. anteisoheptadecanoyl-CDPdiacylglycerol-serine O-phosphatidyltransferase (EC 2.7.8.8), no gene assigned.
- proton + Phosphatidylserine (14-methyl-hexadecanoyl, anteiso-C17) -> Carbon dioxide + Phosphatidylethanolamine (14-methyl-hexadecanoyl, anteiso-C17) in the cytosol. anteisoheptadecanoyl-phosphatidylserine decarboxylase (EC 4.1.1.65), no gene assigned.
- Water + 1,2-dianteisoheptadecanoyl-sn-glycerol 3-phosphate (14-methyl-hexadecanoyl, anteiso-C17) -> 1,2-Dianteisoheptadecanoyl-sn-glycerol + hydrogenphosphate in the cytosol. anteisoheptadecanoyl-phosphatidic acid phosphatase (EC 3.1.3.4), no gene assigned.
- 1,2-Dianteisoheptadecanoyl-sn-glycerol + UDPglucose <-> proton + Monoglucosyl-1,2 dianteisoheptadecanoylglycerol + UDP in the cytosol. anteisoheptadecanoyl-UDP-glucosyltransferase (monoglucosyl), no gene assigned.
- Monoglucosyl-1,2 dianteisoheptadecanoylglycerol + UDPglucose <-> Diglucosyl-1,2 dianteisoheptadecanoylglycerol + proton + UDP in the cytosol. anteisoheptadecanoyl-UDP-glucosyltransferase (diglucosyl), no gene assigned.
- 1,2-Dianteisoheptadecanoyl-sn-glycerol + ATP -> ADP + proton + 1,2-dianteisoheptadecanoyl-sn-glycerol 3-phosphate (14-methyl-hexadecanoyl, anteiso-C17) in the cytosol. anteisoheptadecanoyl-Diacylglycerol kinase (EC 2.7.1.107), encoded by OIK_RS06840.
- Glycerol 3-phosphate + proton + fa1coa,Iso-C14:0 CoA Isotetradecanoyl-CoA -> 1-isotetradecanoyl-sn-glycerol 3-phosphate (12-methyl-tridecanoyl, iso-C14) + Coenzyme A in the cytosol. isotetradecanoyl-glycerol-3-phosphate O-acyltransferase (EC 2.3.1.15), encoded by OIK_RS15085 and OIK_RS11720.
- 1-isotetradecanoyl-sn-glycerol 3-phosphate (12-methyl-tridecanoyl, iso-C14) + fa1coa,Iso-C14:0 CoA Isotetradecanoyl-CoA -> Coenzyme A + proton + 1,2-diisotetradecanoyl-sn-glycerol 3-phosphate (12-methyl-tridecanoyl, iso-C14) in the cytosol. isotetradecanoyl-1-acylglycerol-3-phosphate O-acyltransferase (EC 2.3.1.51), encoded by OIK_RS16690.
- CTP + proton + 1,2-diisotetradecanoyl-sn-glycerol 3-phosphate (12-methyl-tridecanoyl, iso-C14) -> CDP-1,2-diisotetradecanoylglycerol (12-methyl-tridecanoyl, iso-C14) + Diphosphate in the cytosol. isotetradecanoyl-phosphatidate cytidylyltransferase (EC 2.7.7.41), encoded by OIK_RS06055.
- CDP-1,2-diisotetradecanoylglycerol (12-methyl-tridecanoyl, iso-C14) + Glycerol 3-phosphate -> CMP + proton + Phosphatidylglycerophosphate (12-methyltridecanoyl, iso-C14) in the cytosol. isotetradecanoyl-CDPdiacylglycerolsn-glycerol-3-phosphate 3-phosphatidyltransferase (EC 2.7.8.5), encoded by OIK_RS16155 or OIK_RS09010.
- Glycerol 3-phosphate + proton + fa3coa,Iso-C15:0 CoA Isopentadecanoyl-CoA -> 1-isopentadecanoyl-sn-glycerol 3-phosphate (13-methyl-tetradecanoyl, iso-C15) + Coenzyme A in the cytosol. isopentadecanoyl-glycerol-3-phosphate O-acyltransferase (EC 2.3.1.15), encoded by OIK_RS15085 and OIK_RS11720.
- 1-isopentadecanoyl-sn-glycerol 3-phosphate (13-methyl-tetradecanoyl, iso-C15) + fa3coa,Iso-C15:0 CoA Isopentadecanoyl-CoA -> Coenzyme A + proton + 1,2-diisopentadecanoyl-sn-glycerol 3-phosphate (13-methyl-tetradecanoyl, iso-C15) in the cytosol. isopentadecanoyl-1-acylglycerol-3-phosphate O-acyltransferase (EC 2.3.1.51), encoded by OIK_RS16690.
- CTP + proton + 1,2-diisopentadecanoyl-sn-glycerol 3-phosphate (13-methyl-tetradecanoyl, iso-C15) -> CDP-1,2-diisopentadecanoylglycerol (13-methyl-tetradecanoyl, iso-C15) + Diphosphate in the cytosol. isopentadecanoyl-phosphatidate cytidylyltransferase (EC 2.7.7.41), encoded by OIK_RS06055.
- CDP-1,2-diisopentadecanoylglycerol (13-methyl-tetradecanoyl, iso-C15) + Glycerol 3-phosphate -> CMP + proton + Phosphatidylglycerophosphate (13-methyltetradecanoyl, iso-C15) in the cytosol. isopentadecanoyl-CDPdiacylglycerolsn-glycerol-3-phosphate 3-phosphatidyltransferase (EC 2.7.8.5), encoded by OIK_RS16155 or OIK_RS09010.
- Glycerol 3-phosphate + proton + fa6coa,Iso-C16:0 CoA Isohexadecanoyl-CoA -> 1-isohexadecanoyl-sn-glycerol 3-phosphate (14-methyl-pentadecanoyl, iso-C16) + Coenzyme A in the cytosol. isohexadecanoyl-glycerol-3-phosphate O-acyltransferase (EC 2.3.1.15), encoded by OIK_RS11720 and OIK_RS15085.
- 1-isohexadecanoyl-sn-glycerol 3-phosphate (14-methyl-pentadecanoyl, iso-C16) + fa6coa,Iso-C16:0 CoA Isohexadecanoyl-CoA -> Coenzyme A + proton + 1,2-diisohexadecanoyl-sn-glycerol 3-phosphate (14-methyl-pentadecanoyl, iso-C16) in the cytosol. isohexadecanoyl-1-acylglycerol-3-phosphate O-acyltransferase (EC 2.3.1.51), encoded by OIK_RS16690.
- CTP + proton + 1,2-diisohexadecanoyl-sn-glycerol 3-phosphate (14-methyl-pentadecanoyl, iso-C16) -> CDP-1,2-diisohexadecanoylglycerol (14-methyl-pentadecanoyl, iso-C16) + Diphosphate in the cytosol. isohexadecanoyl-phosphatidate cytidylyltransferase (EC 2.7.7.41), encoded by OIK_RS06055.
- CDP-1,2-diisohexadecanoylglycerol (14-methyl-pentadecanoyl, iso-C16) + Glycerol 3-phosphate -> CMP + proton + Phosphatidylglycerophosphate (14-methylpentadecanoyl, iso-C16) in the cytosol. isohexadecanoyl-CDPdiacylglycerolsn-glycerol-3-phosphate 3-phosphatidyltransferase (EC 2.7.8.5), encoded by OIK_RS09010 or OIK_RS16155.
- Glycerol 3-phosphate + fa11coa, Iso-C17:0 CoA Isoheptadecanoyl-CoA -> 1-isoheptadecanoyl-sn-glycerol 3-phosphate (15-methyl-hexadecanoyl, iso-C17) + Coenzyme A in the cytosol. isoheptadecanoyl-glycerol-3-phosphate O-acyltransferase (EC 2.3.1.15), encoded by OIK_RS11720 and OIK_RS15085.
- 1-isoheptadecanoyl-sn-glycerol 3-phosphate (15-methyl-hexadecanoyl, iso-C17) + fa11coa, Iso-C17:0 CoA Isoheptadecanoyl-CoA -> Coenzyme A + 1,2-diisoheptadecanoyl-sn-glycerol 3-phosphate (15-methyl-hexadecanoyl, iso-C17) in the cytosol. isoheptadecanoyl-1-acylglycerol-3-phosphate O-acyltransferase (EC 2.3.1.51), encoded by OIK_RS16690.
- CTP + proton + 1,2-diisoheptadecanoyl-sn-glycerol 3-phosphate (15-methyl-hexadecanoyl, iso-C17) -> CDP-1,2-diisoheptadecanoylglycerol (15-methyl-hexadecanoyl, iso-C17) + Diphosphate in the cytosol. isoheptadecanoyl-phosphatidate cytidylyltransferase (EC 2.7.7.41), encoded by OIK_RS06055.
- CDP-1,2-diisoheptadecanoylglycerol (15-methyl-hexadecanoyl, iso-C17) + Glycerol 3-phosphate -> CMP + proton + Phosphatidylglycerophosphate (15-methyl-hexadecanoyl, iso-C17) in the cytosol. isoheptadecanoyl-CDPdiacylglycerolsn-glycerol-3-phosphate 3-phosphatidyltransferase (EC 2.7.8.5), encoded by OIK_RS16155 or OIK_RS09010.
- Water + Phosphatidylglycerophosphate (15-methyl-hexadecanoyl, iso-C17) -> Phosphatidylglycerol (15-methyl-hexadecanoyl, iso-C17) + hydrogenphosphate in the cytosol. isoheptadecanoyl-Phosphatidylglycerophosphate phosphohydrolase (EC 3.1.3.27), no gene assigned.
- CDP-1,2-diisoheptadecanoylglycerol (15-methyl-hexadecanoyl, iso-C17) + L-serine -> CMP + proton + Phosphatidylserine (15-methyl-hexadecanoyl, iso-C17) in the cytosol. isoheptadecanoyl-CDPdiacylglycerol-serine O-phosphatidyltransferase (EC 2.7.8.8), no gene assigned.
- proton + Phosphatidylserine (15-methyl-hexadecanoyl, iso-C17) -> Carbon dioxide + Phosphatidylethanolamine (15-methyl-hexadecanoyl, iso-C17) in the cytosol. isoheptadecanoyl-phosphatidylserine decarboxylase (EC 4.1.1.65), no gene assigned.
- Water + 1,2-diisoheptadecanoyl-sn-glycerol 3-phosphate (15-methyl-hexadecanoyl, iso-C17) -> 1,2-Diisoheptadecanoyl-sn-glycerol + hydrogenphosphate in the cytosol. isoheptadecanoyl-phosphatidic acid phosphatase (EC 3.1.3.4), no gene assigned.
- 1,2-Diisoheptadecanoyl-sn-glycerol + ATP -> ADP + proton + 1,2-diisoheptadecanoyl-sn-glycerol 3-phosphate (15-methyl-hexadecanoyl, iso-C17) in the cytosol. isoheptadecanoyl-Diacylglycerol kinase (EC 2.7.1.107), encoded by OIK_RS06840.
- CTP + Glycerol 3-phosphate + proton -> CDPglycerol + Diphosphate in the cytosol. glycerol-3-phosphate cytidylyltransferase (EC 2.7.7.39), no gene assigned.
- Glycerol 3-phosphate + Nicotinamide adenine dinucleotide <-> Dihydroxyacetone phosphate + proton + Nicotinamide adenine dinucleotide - reduced in the cytosol. Glycerol-3-Phosphate Dehydrogenase (NAD) (EC 1.1.1.94), encoded by OIK_RS06990 or OIK_RS14005.
- Glycerol 3-phosphate + Nicotinamide adenine dinucleotide phosphate -> Dihydroxyacetone phosphate + proton + Nicotinamide adenine dinucleotide phosphate - reduced in the cytosol. glycerol-3-phosphate dehydrogenase (NADP) (EC 1.1.1.94), encoded by OIK_RS14005 or OIK_RS06990.
- Glycerol 3-phosphate + O2 -> Dihydroxyacetone phosphate + Hydrogen peroxide in the cytosol. glycerol 3 phosphate oxidase (EC 1.1.3.21), encoded by OIK_RS09025.
- CDP-1,2-dioctadecanoylglycerol + L-serine -> CMP + proton + phosphatidylserine (dioctadecanoyl, n-C18:0) in the cytosol. Phosphatidylserine syntase (n-C18:0) (EC 2.7.8.8), no gene assigned.
- proton + phosphatidylserine (dioctadecanoyl, n-C18:0) -> Carbon dioxide + phosphatidylethanolamine (dioctadecanoyl, n-C18:0) in the cytosol. Phosphatidylserine decarboxylase (n-C18:0) (EC 4.1.1.65), no gene assigned.
- Acetyl-CoA + Water + 2,3,4,5-Tetrahydrodipicolinate <-> N Acetyl L 2 amino 6 oxopimelate + Coenzyme A in the cytosol. apolipoprotein N acyl transferase (EC 2.3.1.-), encoded by 1138904.3.635.peg.
- 1,2-Diacyl-sn-glycerol (didodecanoyl, n-C12:0) + ATP -> ADP + proton + 1,2-didodecanoyl-sn-glycerol 3-phosphate in the cytosol. diacylglycerol kinase (n-C12:0) (EC 2.7.1.107), encoded by OIK_RS06840.
- 1,2-Diacyl-sn-glycerol (ditetradecanoyl, n-C14:0) + ATP -> ADP + proton + 1,2-ditetradecanoyl-sn-glycerol 3-phosphate in the cytosol. diacylglycerol kinase (n-C14:0) (EC 2.7.1.107), encoded by OIK_RS06840.
- 1,2-Diacyl-sn-glycerol (ditetradec-7-enoyl, n-C14:1) + ATP -> ADP + proton + 1,2-ditetradec-7-enoyl-sn-glycerol 3-phosphate in the cytosol. diacylglycerol kinase (n-C14:1) (EC 2.7.1.107), encoded by OIK_RS06840.
- 1,2-Diacyl-sn-glycerol (dihexadecanoyl, n-C16:0) + ATP -> ADP + proton + 1,2-dihexadecanoyl-sn-glycerol 3-phosphate in the cytosol. diacylglycerol kinase (n-C16:0) (EC 2.7.1.107), encoded by OIK_RS06840.
- 1,2-Diacyl-sn-glycerol (dihexadec-9-enoyl, n-C16:1) + ATP -> ADP + proton + 1,2-dihexadec-9-enoyl-sn-glycerol 3-phosphate in the cytosol. diacylglycerol kinase (n-C16:1) (EC 2.7.1.107), encoded by OIK_RS06840.
- 1,2-Diacyl-sn-glycerol (dioctadecanoyl, n-C18:0) + ATP -> ADP + proton + 1,2-dioctadecanoyl-sn-glycerol 3-phosphate in the cytosol. diacylglycerol kinase (n-C18:0) (EC 2.7.1.107), encoded by OIK_RS06840.
- 1,2-Diacyl-sn-glycerol (dioctadec-11-enoyl, n-C18:1) + ATP -> ADP + proton + 1,2-dioctadec-11-enoyl-sn-glycerol 3-phosphate in the cytosol. diacylglycerol kinase (n-C18:1) (EC 2.7.1.107), encoded by OIK_RS06840.
- sn-Glycero-3-phosphocholine + Water -> Choline + Glycerol 3-phosphate + proton in the cytosol. Glycerophosphodiester Phosphodiesterase (Glycerophosphocholine) (EC 3.1.4.2, 3.1.4.46), encoded by OIK_RS10105 or OIK_RS06280.
- sn-Glycero-3-phosphoethanolamine + Water -> Ethanolamine + Glycerol 3-phosphate + proton in the cytosol. Glycerophosphodiester phosphodiesterase (Glycerophosphoethanolamine) (EC 3.1.4.46), encoded by OIK_RS10105 or OIK_RS06280.
- Glycerophosphoglycerol + Water -> Glycerol 3-phosphate + Glycerol + proton in the cytosol. Glycerophosphodiester phosphodiesterase (Glycerophosphoglycerol) (EC 3.1.4.46), encoded by OIK_RS06280 or OIK_RS10105.
- 1,2-Dianteisopentadecanoyl-sn-glycerol + ATP -> ADP + proton + 1,2-dianteisopentadecanoyl-sn-glycerol 3-phosphate (12-methyl-tetradecanoyl, anteiso-C15) in the cytosol. anteisopentadecanoyl-Diacylglycerol kinase (EC 2.7.1.107), encoded by OIK_RS06840.
- 1,2-Diisohexadecanoyl-sn-glycerol + ATP -> ADP + proton + 1,2-diisohexadecanoyl-sn-glycerol 3-phosphate (14-methyl-pentadecanoyl, iso-C16) in the cytosol. isohexadecanoyl-Diacylglycerol kinase (EC 2.7.1.107), encoded by OIK_RS06840.
- 1,2-Diisopentadecanoyl-sn-glycerol + ATP -> ADP + proton + 1,2-diisopentadecanoyl-sn-glycerol 3-phosphate (13-methyl-tetradecanoyl, iso-C15) in the cytosol. isopentadecanoyl-Diacylglycerol kinase (EC 2.7.1.107), encoded by OIK_RS06840.
- 1,2-Diisotetradecanoyl-sn-glycerol + ATP -> ADP + proton + 1,2-diisotetradecanoyl-sn-glycerol 3-phosphate (12-methyl-tridecanoyl, iso-C14) in the cytosol. isotetradecanoyl-Diacylglycerol kinase (EC 2.7.1.107), encoded by OIK_RS06840.